colanic acid (Escherichia coli K12) biosynthesis in an organism or community that the file does not name
Subsystem of 4_gapfilling_aucome (AuReMe/MeneVal), a genome-scale metabolic model of an organism or community that the file does not name. It holds 7 reactions and 7 genes.

- UDP-α-D-glucose + di-trans,octa-cis-undecaprenyl phosphate → UMP + α-D-Glc-PP-Und in the cytosol. Putative colanic biosynthesis UDP-glucose lipid carrier transferase, encoded by c2572.
- α-D-Glc-PP-Und + GDP-β-L-fucose → α-L-Fuc-(1->3)-α-D-Glc-PP-Und + GDP + H+ in the cytosol. Putative colanic acid biosynthesis glycosyl transferase wcaI, encoded by c2576.
- acetyl-CoA + α-L-Fuc-(1->3)-α-D-Glc-PP-Und → 2/3-O-Ac-α-L-Fuc-(1→3)-α-D-Glc-PP-Und + CoA in the cytosol. Putative colanic acid biosynthesis acetyltransferase wcaF, encoded by c2580.
- GDP-β-L-fucose + 2/3-O-Ac-α-L-Fuc-(1→3)-α-D-Glc-PP-Und → α-L-Fuc-(1→4)-2/3-O-Ac-α-L-Fuc-(1→3)-α-D-Glc-PP-Und + GDP + H+ in the cytosol. Putative colanic acid biosynthesis glycosyl transferase wcaE, encoded by c2581.
- UDP-α-D-galactose + α-L-Fuc-(1→4)-2/3-O-Ac-α-L-Fuc-(1→3)-α-D-Glc-PP-Und → α-D-Gal-(1→3)-α-L-Fuc-(1→4)-2/3-O-Ac-α-L-Fuc-(1->3)-α-D-Glc-PP-Und + UDP + H+ in the cytosol. Putative colanic acid biosynthesis glycosyl transferase wcaC, encoded by c2583.
- acetyl-CoA + α-D-Gal-(1→3)-α-L-Fuc-(1→4)-2/3-O-Ac-α-L-Fuc-(1->3)-α-D-Glc-PP-Und → 2-O-Ac-α-D-Gal-(1→3)-α-L-Fuc-(1→4)-2/3-O-Ac-α-L-Fuc-(1→3)-α-D-Glc-PP-Und + CoA in the cytosol. Putative colanic acid biosynthesis acetyltransferase wcaB, encoded by c2584.
- 4,6-pyr-α-D-Gal-(1→4)-β-D-GlcA-(1→3)-2-O-Ac-α-D-Gal-(1→3)-α-L-Fuc-(1→4)-3-O-Ac-α-L-Fuc-(1→3)-α-D-Glc-PP-Und [cytosol] + H+ [extracellular] → 4,6-pyr-α-D-Gal-(1→4)-β-D-GlcA-(1→3)-2-O-Ac-α-D-Gal-(1→3)-α-L-Fuc-(1→4)-3-O-Ac-α-L-Fuc-(1→3)-α-D-Glc-PP-Und [extracellular] + H+ [cytosol]. RXN-22217, encoded by c2571.